One subsystem of bin4.mdl (vicru93/Community-scale-metabolic-modelling-in-AD), a genome-scale metabolic model of an organism or community that the file does not name: 31 reactions and 18 genes.
The model file names no subsystems; reactions are grouped by the subsystem or pathway that their identifiers have in BiGG, VMH, KEGG or MetaCyc, so a group may be only a fragment of its pathway.

1. 1-tetradecanoyl-sn-glycerol 3-phosphate O-acyltransferase (n-C14:0), EC 2.3.1.51
   H+ + Myristoyl-ACP + 1-tetradecanoyl-sn-glycerol 3-phosphate -> ACP + 1,2-ditetradecanoyl-sn-glycerol 3-phosphate  (cytosol)
   Genes: Acholeplasmataceae_bacterium.CDS.1300_mRNA and Acholeplasmataceae_bacterium.CDS.1300

2. CDP-diacylglycerol synthetase (n-C14:0), EC 2.7.7.41
   CTP + 1,2-ditetradecanoyl-sn-glycerol 3-phosphate -> PPi + H+ + CDP-1,2-ditetradecanoylglycerol  (cytosol)
   Genes: Acholeplasmataceae_bacterium.CDS.1139_mRNA and Acholeplasmataceae_bacterium.CDS.1139

3. Phosphatidylserine syntase (n-C14:0), EC 2.7.8.8
   L-Serine + CDP-1,2-ditetradecanoylglycerol -> CMP + 2 H+ + phosphatidylserine ditetradecanoyl  (cytosol)
   Genes: Acholeplasmataceae_bacterium.CDS.1683_mRNA and Acholeplasmataceae_bacterium.CDS.1683

4. Phosphatidylserine decarboxylase (n-C14:0), EC 4.1.1.65
   2 H+ + phosphatidylserine ditetradecanoyl -> CO2 + phosphatidylethanolamine ditetradecanoyl  (cytosol)
   Genes: Acholeplasmataceae_bacterium.CDS.1669 and Acholeplasmataceae_bacterium.CDS.1669_mRNA and Acholeplasmataceae_bacterium.CDS.1161 and Acholeplasmataceae_bacterium.CDS.1682 and Acholeplasmataceae_bacterium.CDS.1161_mRNA and Acholeplasmataceae_bacterium.CDS.1682_mRNA

5. CDP-diacylglycerol synthetase (n-C14:1), EC 2.7.7.41
   CTP + 1,2-ditetradec-7-enoyl-sn-glycerol 3-phosphate -> PPi + H+ + CDP-1,2-ditetradec-7-enoylglycerol  (cytosol)
   Genes: Acholeplasmataceae_bacterium.CDS.1139_mRNA and Acholeplasmataceae_bacterium.CDS.1139

6. Phosphatidylserine syntase (n-C14:1), EC 2.7.8.8
   L-Serine + CDP-1,2-ditetradec-7-enoylglycerol -> CMP + 2 H+ + phosphatidylserine ditetradec-7-enoyl  (cytosol)
   Genes: Acholeplasmataceae_bacterium.CDS.1683_mRNA and Acholeplasmataceae_bacterium.CDS.1683

7. Phosphatidylserine decarboxylase (n-C14:1), EC 4.1.1.65
   2 H+ + phosphatidylserine ditetradec-7-enoyl -> CO2 + phosphatidylethanolamine ditetradec-7-enoyl  (cytosol)
   Genes: Acholeplasmataceae_bacterium.CDS.1669 and Acholeplasmataceae_bacterium.CDS.1669_mRNA and Acholeplasmataceae_bacterium.CDS.1161 and Acholeplasmataceae_bacterium.CDS.1682 and Acholeplasmataceae_bacterium.CDS.1161_mRNA and Acholeplasmataceae_bacterium.CDS.1682_mRNA

8. sn-Glycerol-3-phosphate:NADP+ 2-oxidoreductase, EC 1.1.1.94
   NADP + Glycerol-3-phosphate <-> NADPH + H+ + Glycerone-phosphate  (cytosol)
   Genes: Acholeplasmataceae_bacterium.CDS.749_mRNA and Acholeplasmataceae_bacterium.CDS.749

9. sn-Glycerol-3-phosphate:NAD+ 2-oxidoreductase, EC 1.1.1.8, 1.1.1.94
   NAD + Glycerol-3-phosphate <-> NADH + H+ + Glycerone-phosphate  (cytosol)
   Genes: Acholeplasmataceae_bacterium.CDS.749_mRNA and Acholeplasmataceae_bacterium.CDS.749

10. CDP-diacylglycerol synthetase (n-C18:0), EC 2.7.7.41
   CTP + 1,2-dioctadecanoyl-sn-glycerol 3-phosphate -> PPi + H+ + CDP-1,2-dioctadecanoylglycerol  (cytosol)
   Genes: Acholeplasmataceae_bacterium.CDS.1139_mRNA and Acholeplasmataceae_bacterium.CDS.1139

11. Phosphatidylserine syntase (n-C18:0), EC 2.7.8.8
   L-Serine + CDP-1,2-dioctadecanoylglycerol -> CMP + 2 H+ + phosphatidylserine dioctadecanoyl  (cytosol)
   Genes: Acholeplasmataceae_bacterium.CDS.1683_mRNA and Acholeplasmataceae_bacterium.CDS.1683

12. Phosphatidylserine decarboxylase (n-C18:0), EC 4.1.1.65
   2 H+ + phosphatidylserine dioctadecanoyl -> CO2 + phosphatidylethanolamine dioctadecanoyl  (cytosol)
   Genes: Acholeplasmataceae_bacterium.CDS.1669 and Acholeplasmataceae_bacterium.CDS.1669_mRNA and Acholeplasmataceae_bacterium.CDS.1161 and Acholeplasmataceae_bacterium.CDS.1682 and Acholeplasmataceae_bacterium.CDS.1161_mRNA and Acholeplasmataceae_bacterium.CDS.1682_mRNA

13. Phosphatidylglycerol synthase (n-C18:0), EC 2.7.8.5
   Glycerol-3-phosphate + CDP-1,2-dioctadecanoylglycerol -> CMP + Phosphatidylglycerophosphate dioctadecanoyl  (cytosol)

14. phosphatidylglycerol phosphate phosphatase (n-C18:0), EC 3.1.3.27
   Phosphatidylglycerophosphate dioctadecanoyl + H2O -> Phosphate + H+ + Phosphatidylglycerol dioctadecanoyl  (cytosol)

15. CDP-diacylglycerol synthetase (n-C12:0), EC 2.7.7.41
   CTP + 1,2-didodecanoyl-sn-glycerol 3-phosphate -> PPi + H+ + CDP-1,2-didodecanoylglycerol  (cytosol)
   Genes: Acholeplasmataceae_bacterium.CDS.1139_mRNA and Acholeplasmataceae_bacterium.CDS.1139

16. Phosphatidylserine syntase (n-C12:0), EC 2.7.8.8
   L-Serine + CDP-1,2-didodecanoylglycerol -> CMP + 2 H+ + phosphatidylserine didodecanoyl  (cytosol)
   Genes: Acholeplasmataceae_bacterium.CDS.1683_mRNA and Acholeplasmataceae_bacterium.CDS.1683

17. Phosphatidylserine decarboxylase (n-C12:0), EC 4.1.1.65
   2 H+ + phosphatidylserine didodecanoyl -> CO2 + phosphatidylethanolamine didodecanoyl  (cytosol)
   Genes: Acholeplasmataceae_bacterium.CDS.1669 and Acholeplasmataceae_bacterium.CDS.1669_mRNA and Acholeplasmataceae_bacterium.CDS.1161 and Acholeplasmataceae_bacterium.CDS.1682 and Acholeplasmataceae_bacterium.CDS.1161_mRNA and Acholeplasmataceae_bacterium.CDS.1682_mRNA

18. glycerol-3-phosphate acyltransferase (C12:0), EC 2.3.1.15
   Glycerol-3-phosphate + Dodecanoyl-ACP -> ACP + 1-dodecanoyl-sn-glycerol 3-phosphate  (cytosol)
   Genes: Acholeplasmataceae_bacterium.CDS.1037_mRNA and Acholeplasmataceae_bacterium.CDS.1037

19. CDP-diacylglycerol synthetase (n-C16:1), EC 2.7.7.41
   CTP + 1,2-dihexadec-9-enoyl-sn-glycerol 3-phosphate -> PPi + H+ + CDP-1,2-dihexadec-9-enoylglycerol  (cytosol)
   Genes: Acholeplasmataceae_bacterium.CDS.1139_mRNA and Acholeplasmataceae_bacterium.CDS.1139

20. Phosphatidylserine syntase (n-C16:1), EC 2.7.8.8
   L-Serine + CDP-1,2-dihexadec-9-enoylglycerol -> CMP + 2 H+ + phosphatidylserine dihexadec-9-enoyl  (cytosol)
   Genes: Acholeplasmataceae_bacterium.CDS.1683_mRNA and Acholeplasmataceae_bacterium.CDS.1683

21. Phosphatidylserine decarboxylase (n-C16:1), EC 4.1.1.65
   2 H+ + phosphatidylserine dihexadec-9-enoyl -> CO2 + phosphatidylethanolamine dihexadec-9enoyl  (cytosol)
   Genes: Acholeplasmataceae_bacterium.CDS.1669 and Acholeplasmataceae_bacterium.CDS.1669_mRNA and Acholeplasmataceae_bacterium.CDS.1161 and Acholeplasmataceae_bacterium.CDS.1682 and Acholeplasmataceae_bacterium.CDS.1161_mRNA and Acholeplasmataceae_bacterium.CDS.1682_mRNA

22. 1-octadec-7-enoyl-sn-glycerol 3-phosphate O-acyltransferase (n-C18:1), EC 2.3.1.51
   H+ + Octadecenoyl-ACP + 1-octadec-11-enoyl-sn-glycerol 3-phosphate -> ACP + 1,2-dioctadec-11-enoyl-sn-glycerol 3-phosphate  (cytosol)
   Genes: Acholeplasmataceae_bacterium.CDS.1300_mRNA and Acholeplasmataceae_bacterium.CDS.1300

23. CDP-diacylglycerol synthetase (n-C18:1), EC 2.7.7.41
   CTP + 1,2-dioctadec-11-enoyl-sn-glycerol 3-phosphate -> PPi + H+ + CDP-1,2-dioctadec-11-enoylglycerol  (cytosol)
   Genes: Acholeplasmataceae_bacterium.CDS.1139_mRNA and Acholeplasmataceae_bacterium.CDS.1139

24. Phosphatidylserine syntase (n-C18:1), EC 2.7.8.8
   L-Serine + CDP-1,2-dioctadec-11-enoylglycerol -> CMP + 2 H+ + phosphatidylserine dioctadec-11-enoyl  (cytosol)
   Genes: Acholeplasmataceae_bacterium.CDS.1683_mRNA and Acholeplasmataceae_bacterium.CDS.1683

25. Phosphatidylserine decarboxylase (n-C18:1), EC 4.1.1.65
   2 H+ + phosphatidylserine dioctadec-11-enoyl -> CO2 + phosphatidylethanolamine dioctadec-11-enoyl  (cytosol)
   Genes: Acholeplasmataceae_bacterium.CDS.1669 and Acholeplasmataceae_bacterium.CDS.1669_mRNA and Acholeplasmataceae_bacterium.CDS.1161 and Acholeplasmataceae_bacterium.CDS.1682 and Acholeplasmataceae_bacterium.CDS.1161_mRNA and Acholeplasmataceae_bacterium.CDS.1682_mRNA

26. CDP-diacylglycerol synthetase (n-C16:0), EC 2.7.7.41
   CTP + 1,2-dihexadecanoyl-sn-glycerol 3-phosphate -> PPi + H+ + CDP-1,2-dihexadecanoylglycerol  (cytosol)
   Genes: Acholeplasmataceae_bacterium.CDS.1139_mRNA and Acholeplasmataceae_bacterium.CDS.1139

27. Phosphatidylserine syntase (n-C16:0), EC 2.7.8.8
   L-Serine + CDP-1,2-dihexadecanoylglycerol -> CMP + 2 H+ + phosphatidylserine dihexadecanoyl  (cytosol)
   Genes: Acholeplasmataceae_bacterium.CDS.1683_mRNA and Acholeplasmataceae_bacterium.CDS.1683

28. Phosphatidylserine decarboxylase (n-C16:0), EC 4.1.1.65
   2 H+ + phosphatidylserine dihexadecanoyl -> CO2 + phosphatidylethanolamine dihexadecanoyl  (cytosol)
   Genes: Acholeplasmataceae_bacterium.CDS.1669 and Acholeplasmataceae_bacterium.CDS.1669_mRNA and Acholeplasmataceae_bacterium.CDS.1161 and Acholeplasmataceae_bacterium.CDS.1682 and Acholeplasmataceae_bacterium.CDS.1161_mRNA and Acholeplasmataceae_bacterium.CDS.1682_mRNA

29. glycerol-3-phosphate acyltransferase (C14:1), EC 2.3.1.15
   2 H+ + Glycerol-3-phosphate + Tetradecenoyl-ACP -> ACP + 1-tetradec-7-enoyl-sn-glycerol 3-phosphate  (cytosol)
   Genes: Acholeplasmataceae_bacterium.CDS.1037_mRNA and Acholeplasmataceae_bacterium.CDS.1037

30. glycerol-3-phosphate acyltransferase (C16:0), EC 2.3.1.15
   2 H+ + Glycerol-3-phosphate + Palmitoyl-ACP -> ACP + 1-hexadecanoyl-sn-glycerol 3-phosphate  (cytosol)
   Genes: Acholeplasmataceae_bacterium.CDS.1037_mRNA and Acholeplasmataceae_bacterium.CDS.1037

31. aldose reductase (acetol)
   NADH + H+ + Acetol <-> NAD + (R)-1,2-Propanediol  (cytosol)
   Genes: Acholeplasmataceae_bacterium.CDS.437_mRNA and Acholeplasmataceae_bacterium.CDS.437

Genes: Acholeplasmataceae_bacterium.CDS.1300_mRNA, Acholeplasmataceae_bacterium.CDS.1300, Acholeplasmataceae_bacterium.CDS.1139_mRNA, Acholeplasmataceae_bacterium.CDS.1139, Acholeplasmataceae_bacterium.CDS.1683_mRNA, Acholeplasmataceae_bacterium.CDS.1683, Acholeplasmataceae_bacterium.CDS.1669, Acholeplasmataceae_bacterium.CDS.1669_mRNA, Acholeplasmataceae_bacterium.CDS.1161, Acholeplasmataceae_bacterium.CDS.1682, Acholeplasmataceae_bacterium.CDS.1161_mRNA, Acholeplasmataceae_bacterium.CDS.1682_mRNA, Acholeplasmataceae_bacterium.CDS.749_mRNA, Acholeplasmataceae_bacterium.CDS.749, Acholeplasmataceae_bacterium.CDS.1037_mRNA, Acholeplasmataceae_bacterium.CDS.1037, Acholeplasmataceae_bacterium.CDS.437_mRNA, Acholeplasmataceae_bacterium.CDS.437

Subsystem: Glycerophospholipid metabolism